2702.495 (emmamglass/bacterialvaginosis_interactions): Folate biosynthesis
Organism: Gardnerella vaginalis
9 reactions and 5 genes.
The model file names no subsystems; reactions are grouped by the subsystem or pathway that their identifiers have in BiGG, VMH, KEGG or MetaCyc, so a group may be only a fragment of its pathway.
Gene identifiers with a prefix, such as gvg:HMPREF0421_20443, appear to be sequence matches in KEGG and can belong to other species.

reaction | equation | compartment | EC | gene rule | PMID
rxn30368_c: Dihydroneopterin Aldolase | Dihydroneopterin <=> Glycolaldehyde + 6-hydroxymethyl dihydropterin | cytosol | 4.1.2.25 | gvg:HMPREF0421_20443 | -
rxn30396_c: 2-amino-4-hydroxy-6-hydroxymethyldihydropteridine diphosphokinase | 6-hydroxymethyl dihydropterin + ATP <=> AMP + 2-Amino-4-hydroxy-6-hydroxymethyl-7-8-dihydropteridinediphosphate + 2 H+ | cytosol | 2.7.6.3 | gvg:HMPREF0421_20443 | -
rxn00302_c: Gtp 8,9-Hydrolase | H2O + GTP => Formamidopyrimidine nucleoside triphosphate + H+ | cytosol | 3.5.4.16 | lte:JMUB4039_1986 | -
rxn03419_c: Formamidopyrimidine Nucleoside Triphosphate Amidohydrolase | H2O + Formamidopyrimidine nucleoside triphosphate <=> 2,5-Diaminopyrimidine nucleoside triphosphate + Formate + H+ | cytosol | 3.5.4.16 | lte:JMUB4039_1986 | -
rxn03421_c: 2,5-Diaminopyrimidine Nucleoside Triphosphate Mutase | 2,5-Diaminopyrimidine nucleoside triphosphate <=> 2,5-Diamino-6-(5'-triphosphoryl-3',4'-trihydroxy-2'-oxopentyl)- amino-4-oxopyrimidine | cytosol | 3.5.4.16 | lte:JMUB4039_1986 | -
rxn03174_c: 2-Amino-4-Hydroxy-6-(Erythro-1,2,3-Trihydroxypropyl) Dihydropteridine Triphosphate Hydrolase | 2,5-Diamino-6-(5'-triphosphoryl-3',4'-trihydroxy-2'-oxopentyl)- amino-4-oxopyrimidine => 7,8-Dihydroneopterin 3'-triphosphate + H2O | cytosol | 3.5.4.16 | lte:JMUB4039_1986 | -
rxn20499_c: Aminodeoxychorismate Synthase | L-Glutamine + Chorismate <=> ADC + L-Glutamate | cytosol | 2.6.1.85 | rha:RHA1_ro06665 | -
rxn19488_c: 7,8-dihydrofolate synthetase | Dihydropteroate + ATP + L-Glutamate => ADP + Phosphate + H+ + Dihydrofolate | cytosol | 6.3.2.12, 6.3.2.17 | gva:HMPREF0424_0464 | -
rxn24829_c: Molybdenum Cofactor Biosynthesis Protein 1 | H2O + GTP => 8-amino-2,12,12-trihydroxy-4,4a,5a,6,9,10,11,11a,12,12a-decahydro-[1,3,2]dioxaphosphinino[4',5':5,6]pyrano[3,2-g]pteridine 2-oxide + PPi + H+ | cytosol | 4.1.99.18 | mtuh:I917_06110 | -